PWY-8189 in Brevundimonas naejangsanensis
Subsystem of Brevundimonas-naejangsanensis (paromita98/RECONSTRUCTION-OF-GENOME-SCALE-METABOLIC-MODEL), a genome-scale metabolic model of Brevundimonas naejangsanensis. It holds 4 reactions.

1. L-Alanine:2-oxoglutarate aminotransferase, EC 2.6.1.2
   2-Oxoglutarate + L-Alanine <-> Pyruvate + L-Glutamate  (cytosol)

2. pyruvate ferredoxin oxidoreductase, EC 1.2.7.1, 1.2.7.2
   H+ + CO2 + Acetyl-CoA + 2 Reducedferredoxin <-> Pyruvate + CoA + 2 Oxidizedferredoxin  (cytosol)

3. PDH2, EC 1.2.7.1, 1.2.7.2
   2 H+ + Pyruvate + CoA + FMN -> CO2 + Acetyl-CoA + FMNH2  (cytosol)

4. 2-oxobutanoate:ferredoxin 2-oxidoreductase (CoA-propionylating), EC 1.2.7.1, 1.2.7.2
   CoA + 2-Oxobutyrate + 2 Oxidizedferredoxin -> H+ + CO2 + Propionyl-CoA + 2 Reducedferredoxin  (cytosol)